Lysine biosynthesis - Helicobacter pylori Sat464
KEGG pathway hpt00300
Organism: Helicobacter pylori Sat464 (Prokaryotes > Bacteria > Campylobacterota > Helicobacter)
Genes are placed on KEGG's reference pathway by orthology. The organism may not use every step.
Class: Metabolism > Amino acid metabolism

[Lysine biosynthesis, succinyl-DAP pathway, aspartate => lysine (module M00016, partly present)]
1. L-Aspartate => 4-Phospho-L-aspartate. ATP + L-Aspartate <=> ADP + 4-Phospho-L-aspartate (R00480, EC 2.7.2.4). Catalysed by aspartate kinase: HPSAT_05920.
2. 4-Phospho-L-aspartate => L-Aspartate 4-semialdehyde. L-Aspartate 4-semialdehyde + Orthophosphate + NADP+ <=> 4-Phospho-L-aspartate + NADPH + H+ (R02291, EC 1.2.1.11). Catalysed by aspartate-semialdehyde dehydrogenase: HPSAT_05735.
3. L-Aspartate 4-semialdehyde => (2S,4S)-4-Hydroxy-2,3,4,5-tetrahydrodipicolinate. L-Aspartate 4-semialdehyde + Pyruvate <=> (2S,4S)-4-Hydroxy-2,3,4,5-tetrahydrodipicolinate + H2O (R10147, EC 4.3.3.7). Catalysed by 4-hydroxy-tetrahydrodipicolinate synthase: HPSAT_02175.
4. (2S,4S)-4-Hydroxy-2,3,4,5-tetrahydrodipicolinate => 2,3,4,5-Tetrahydrodipicolinate. 2,3,4,5-Tetrahydrodipicolinate + NAD+ + H2O <=> (2S,4S)-4-Hydroxy-2,3,4,5-tetrahydrodipicolinate + NADH + H+ (R04198, EC 1.17.1.8). Catalysed by 4-hydroxy-tetrahydrodipicolinate reductase: HPSAT_04225. Alternatively: 2,3,4,5-Tetrahydrodipicolinate + NADP+ + H2O <=> (2S,4S)-4-Hydroxy-2,3,4,5-tetrahydrodipicolinate + NADPH + H+ (R04199, EC 1.17.1.8). Catalysed by 4-hydroxy-tetrahydrodipicolinate reductase: HPSAT_04225.
5. 2,3,4,5-Tetrahydrodipicolinate => N-Succinyl-2-L-amino-6-oxoheptanedioate. Succinyl-CoA + 2,3,4,5-Tetrahydrodipicolinate + H2O <=> CoA + N-Succinyl-2-L-amino-6-oxoheptanedioate (R04365, EC 2.3.1.117). Catalysed by 2,3,4,5-tetrahydropyridine-2,6-dicarboxylate N-succinyltransferase: HPSAT_03660.
6. N-Succinyl-2-L-amino-6-oxoheptanedioate <=> N-Succinyl-LL-2,6-diaminoheptanedioate. Reaction R04475. No gene is listed for this step.
7. N-Succinyl-LL-2,6-diaminoheptanedioate => LL-2,6-Diaminoheptanedioate. N-Succinyl-LL-2,6-diaminoheptanedioate + H2O <=> Succinate + LL-2,6-Diaminoheptanedioate (R02734, EC 3.5.1.18). Catalysed by succinyl-diaminopimelate desuccinylase: HPSAT_01050.
8. LL-2,6-Diaminoheptanedioate <=> meso-2,6-Diaminoheptanedioate (R02735, EC 5.1.1.7). Catalysed by diaminopimelate epimerase: dapF (HPSAT_03975).
9. meso-2,6-Diaminoheptanedioate => L-Lysine. meso-2,6-Diaminoheptanedioate <=> L-Lysine + CO2 (R00451, EC 4.1.1.20). Catalysed by diaminopimelate decarboxylase: HPSAT_01450.

[Further reactions]
  meso-2,6-Diaminoheptanedioate => UDP-N-acetylmuramoyl-L-alanyl-gamma-D-glutamyl-meso-2,6-diaminopimelate. ATP + UDP-N-acetylmuramoyl-L-alanyl-D-glutamate + meso-2,6-Diaminoheptanedioate <=> ADP + Orthophosphate + UDP-N-acetylmuramoyl-L-alanyl-gamma-D-glutamyl-meso-2,6-diaminopimelate (R02788, EC 6.3.2.13). Catalysed by UDP-N-acetylmuramoyl-L-alanyl-D-glutamate--2,6-diaminopimelate ligase: murE (HPSAT_07195).
  UDP-N-acetylmuramoyl-L-alanyl-gamma-D-glutamyl-meso-2,6-diaminopimelate => UDP-N-acetylmuramoyl-L-alanyl-D-glutamyl-6-carboxy-L-lysyl-D-alanyl-D-alanine. ATP + UDP-N-acetylmuramoyl-L-alanyl-gamma-D-glutamyl-meso-2,6-diaminopimelate + D-Alanyl-D-alanine <=> ADP + Orthophosphate + UDP-N-acetylmuramoyl-L-alanyl-D-glutamyl-6-carboxy-L-lysyl-D-alanyl-D-alanine (R04617, EC 6.3.2.10). Catalysed by UDP-N-acetylmuramoyl-tripeptide--D-alanyl-D-alanine ligase: HPSAT_03095.
  L-Homoserine <=> L-Aspartate 4-semialdehyde. L-Homoserine + NAD+ <=> L-Aspartate 4-semialdehyde + NADH + H+ (R01773, EC 1.1.1.3). Catalysed by homoserine dehydrogenase: HPSAT_02655.
  L-Homoserine <=> L-Aspartate 4-semialdehyde. L-Homoserine + NADP+ <=> L-Aspartate 4-semialdehyde + NADPH + H+ (R01775, EC 1.1.1.3). Catalysed by homoserine dehydrogenase: HPSAT_02655.
